# De Novo Triacylglycerol Biosynthesis TG(20:2(11Z,14Z)/22:4(7Z,10Z,13Z,16Z)/22:4(7Z,10Z,13Z,16Z)) (SMP0091844, PW092865)

Organism: Rattus norvegicus
Category: Metabolic

## Description
A triglyceride (TG, triacylglycerol, TAG, or triacylglyceride) is an ester derived from glycerol and three fatty acids. Triglycerides are the main constituents of body fat in humans and other animals, as well as vegetable fat. They are also present in the blood to enable the bidirectional transference of adipose fat and blood glucose from the liver, and are a major component of human skin oils (Wikipedia). De novo biosynthesis of triglycerides is also known as the phosphatidic acid pathway, and it is mainly associated with the liver and adipose tissue. All membrane-localized enzymes are coloured dark green in the image. First, dihydroxyacetone phosphate (or glycerone phosphate) from glycolysis is used by the cytosolic enzyme glycerol-3-phosphate dehydrogenase [NAD(+)] to synthesize sn-glycerol 3-phosphate. Second, the mitochondrial outer membrane enzyme glycerol-3-phosphate acyltransferase esterifies an acyl-group to the sn-1 position of sn-glycerol 3-phosphate to form 1-acyl-sn-glycerol 3-phosphate (lysophosphatidic acid or LPA). The next three steps are localized to the endoplasmic reticulum membrane. The enzyme 1-acyl-sn-glycerol-3-phosphate acyltransferase converts LPA into phosphatidic acid (1,2-diacyl-sn-glycerol 3-phosphate) by esterifying an acyl-group to the sn-2 position of the glycerol backbone. Next, magnesium-dependent phosphatidate phosphatase catalyzes the conversion of phosphatidic acid into diacylglycerol. Last, the enzyme diacylglycerol O-acyltransferase synthesizes triacylglycerol from diacylglycerol and a fatty acyl-CoA.

## Proteins
Glycerol-3-phosphate dehydrogenase [NAD(+)] (Gpd1l, D3ZAP9); Glycerol-3-phosphate acyltransferase 2, mitochondrial (Gpat2, D3ZI76); 1-acylglycerol-3-phosphate O-acyltransferase 1; Lipin 2; Diacylglycerol O-acyltransferase 1 (Dgat1, Q9ERM3)

## Metabolites
Adrenoyl-CoA; Coenzyme A; DG(20:2(11Z,14Z)/22:4(7Z,10Z,13Z,16Z)/0:0); Dihydroxyacetone phosphate; Eicosadienoyl-CoA; Glycerol 3-phosphate; Hydrogen Ion; LPA(20:2(11Z,14Z)/0:0); NAD; NADH; PA(20:2(11Z,14Z)/22:4(7Z,10Z,13Z,16Z)); Phosphate; TG(20:2(11Z,14Z)/22:4(7Z,10Z,13Z,16Z)/22:4(7Z,10Z,13Z,16Z)); Water

## Reactions
1. NADH + Dihydroxyacetone phosphate + Hydrogen Ion => NAD + Glycerol 3-phosphate; enzyme: Glycerol-3-phosphate dehydrogenase [NAD(+)], cytoplasmic (Gpd1l)
2. Eicosadienoyl-CoA + Glycerol 3-phosphate => Coenzyme A + LPA(20:2(11Z,14Z)/0:0); enzyme: Glycerol-3-phosphate acyltransferase 2, mitochondrial (Gpat2)
3. Transport: LPA(20:2(11Z,14Z)/0:0) [Mitochondrial Outer Membrane] => LPA(20:2(11Z,14Z)/0:0) [Endoplasmic Reticulum Membrane]
4. Adrenoyl-CoA + LPA(20:2(11Z,14Z)/0:0) => Coenzyme A + PA(20:2(11Z,14Z)/22:4(7Z,10Z,13Z,16Z)); enzyme: 1-acylglycerol-3-phosphate O-acyltransferase 1
5. Water + PA(20:2(11Z,14Z)/22:4(7Z,10Z,13Z,16Z)) => DG(20:2(11Z,14Z)/22:4(7Z,10Z,13Z,16Z)/0:0) + Phosphate; enzyme: Lipin 2
6. DG(20:2(11Z,14Z)/22:4(7Z,10Z,13Z,16Z)/0:0) + Adrenoyl-CoA => Coenzyme A + TG(20:2(11Z,14Z)/22:4(7Z,10Z,13Z,16Z)/22:4(7Z,10Z,13Z,16Z)); enzyme: Diacylglycerol O-acyltransferase (Dgat1)

## Linked pathways
Glycolysis via Dihydroxyacetone phosphate